ModelinRefCondition_hcys_L_c (bgoli/cbmpy-dev): Cysteine Metabolism
Organism: an organism or community that the file does not name
6 reactions.
The model file names no subsystems; reactions are grouped by the subsystem or pathway that their identifiers have in BiGG, VMH, KEGG or MetaCyc, so a group may be only a fragment of its pathway.

- ATP + Adenosine 5'-phosphosulfate -> ADP + H+ + 3'-Phosphoadenylyl sulfate in the cytosol. adenylyl-sulfate kinase (EC 2.7.1.25), no gene assigned.
- 3'-Phosphoadenylyl sulfate + Reduced thioredoxin -> 2 H+ + Adenosine 3',5'-bisphosphate + Sulfite + Oxidized thioredoxin in the cytosol. phosphoadenylyl-sulfate reductase (thioredoxin) (EC 1.8.4.8), no gene assigned.
- H2O + Adenosine 3',5'-bisphosphate -> Phosphate + AMP in the cytosol. 3',5'-bisphosphate nucleotidase (EC 3.1.3.7, 3.1.3.97), no gene assigned.
- Cys-Gly + H2O -> Glycine + L-Cysteine in the cytosol. Alanyl aminopeptidase (cys-gly) (EC 3.4.11.1, 3.4.11.2, 3.4.11.23), no gene assigned.
- 2-Oxoglutarate + L-Cysteine <-> L-Glutamate + Mercaptopyruvate in the cytosol. cysteine transaminase (EC 2.6.1.1, 2.6.1.3), no gene assigned.
- O-Acetyl-L-serine + Hydrogen sulfide -> H+ + Acetate + L-Cysteine in the cytosol. cysteine synthase (EC 2.5.1.47, 2.5.1.65), no gene assigned.